Lactobacillus ruminis DSM 20403 = NBRC 102161 (Tjmoutinho/Lactobacillus): Valine, leucine and isoleucine degradation
Organism: Ligilactobacillus ruminis DSM 20403 = NBRC 102161
3 reactions and 1 gene.
The model file names no subsystems; reactions are grouped by the subsystem or pathway that their identifiers have in BiGG, VMH, KEGG or MetaCyc, so a group may be only a fragment of its pathway.

reaction | equation | compartment | EC | gene rule | PMID
L-Isoleucine:2-oxoglutarate aminotransferase | 2-Oxoglutarate + L-Isoleucine <-> L-Glutamate + 3MOP | cytosol | 2.6.1.42 | 1423798_._5_._peg_._1720 | -
L-Valine:2-oxoglutarate aminotransferase | 2-Oxoglutarate + L-Valine <-> L-Glutamate + 3-Methyl-2-oxobutanoate | cytosol | 2.6.1.42, 2.6.1.6 | 1423798_._5_._peg_._1720 | -
L-Leucine:2-oxoglutarate aminotransferase | 2-Oxoglutarate + L-Leucine <-> L-Glutamate + 4MOP | cytosol | 2.6.1.42, 2.6.1.6, 2.6.1.67 | 1423798_._5_._peg_._1720 | -